Arginine and proline metabolism in Paenibacillus alvei DSM 29
Subsystem of AGORA 1.03 Paenibacillus alvei DSM 29, a genome-scale metabolic model of Paenibacillus alvei DSM 29. It holds 36 reactions and 52 genes.

- 1-Pyrroline-4-hydroxy-2-carboxylate + H2O + H+ <=> 2,5-Dioxopentanoate + Ammonium in the cytosol. 1-Pyrroline-4-hydroxy-2-carboxylate aminohydrolase (decyclizing), encoded by g.25496.CDS.182 or g.25496.CDS.2062.
- N(2)-acetyl-L-ornithine + 2-Oxoglutarate <=> 2-acetamido-5-oxopentanoate + L-glutamate(1-) in the cytosol. acetylornithine transaminase (EC 2.6.1.11), encoded by 1206781.3.peg.1525 or 1206781.3.peg.1696.
- ATP + L-glutamate(1-) => ADP + L-Glutamate 5-phosphate in the cytosol. glutamate 5-kinase (EC 2.7.2.11), encoded by 1206781.3.peg.2899.
- L-Glutamate 5-phosphate + H+ + NADPH <=> L-Glutamate 5-semialdehyde + NADP+ + phosphate in the cytosol. Glutamate-5-semialdehyde dehydrogenase, reversible, encoded by 1206781.3.peg.2898.
- N(2)-acetyl-L-ornithine + L-glutamate(1-) <=> N-acetyl-L-glutamate(2-) + Ornithine in the cytosol. ornithine transacetylase (EC 2.3.1.35), encoded by 1206781.3.peg.1135 or 1206781.3.peg.1528.
- N-acetyl-L-glutamate(2-) + ATP => N-acetyl-L-gamma-glutamyl phosphate(3-) + ADP in the cytosol. acetylglutamate kinase (EC 2.7.2.8), encoded by 1206781.3.peg.1526.
- Ornithine + Succinate => H2O + N2-Succinyl-L-ornithine in the cytosol. putative succinylornthine synthesis (hypothetical reaction), no gene assigned.
- Carbamoyl phosphate + N2-Succinyl-L-ornithine => phosphate + N-succinyl-L-citrulline in the cytosol. N-succinyl-L-ornithine transcarbamylase, no gene assigned.
- H2O + N-succinyl-L-citrulline => L-citrulline + H+ + Succinate in the cytosol. N-succinyl-L-citrulline desuccinylase (spontaneous), no gene assigned.
- NADPH + 2 N-(omega)-Hydroxyarginine + 2 O2 <=> 2 L-citrulline + 2 H2O + H+ + NADP+ + 2 Nitric oxide in the cytosol. N-(omega)-Hydroxyarginine,NADPH:oxygen oxidoreductase (nitric-oxide-forming), encoded by g.25496.CDS.4450.
- 2-Oxoglutarate + Ornithine => L-Glutamate 5-semialdehyde + L-glutamate(1-) in the cytosol. ornithine transaminase (EC 2.6.1.13), encoded by g.25496.CDS.1860.
- S-Adenosyl-L-methionine + H+ <=> S-Adenosylmethioninamine + CO2 in the cytosol. Adenosylmethionine decarboxylase, encoded by g.25496.CDS.3719.
- Allophanate + H2O + 3 H+ => 2 CO2 + 2 Ammonium in the cytosol. allophanate hydrolase (EC 3.5.1.54), encoded by (g.25496.CDS.3572 or g.25496.CDS.3573) and g.25496.CDS.3372.
- 4-Guanidinobutanamide + H2O => 4-Guanidinobutanoate + Ammonium in the cytosol. amidase (EC 3.5.1.4), encoded by g.25496.CDS.2964.
- H2O + 2-Phenylacetamide => Ammonium + phenylacetate in the cytosol. amidase (EC 3.5.1.11, 3.5.1.4), encoded by g.25496.CDS.2964.
- Acetamide + H2O => acetate + Ammonium in the cytosol. amidase (EC 3.5.1.4), encoded by g.25496.CDS.2964.
- Acrylamide + H2O => acrylate + Ammonium in the cytosol. amidase (EC 3.5.1.4), encoded by g.25496.CDS.2964.
- L-argininium(1+) + H+ => agmatinium(2+) + CO2 in the cytosol. arginine decarboxylase (EC 4.1.1.19), encoded by g.25496.CDS.3340 or g.25496.CDS.3715 or g.25496.CDS.1105.
- agmatinium(2+) + H2O => Putrescine + Urea in the cytosol. agmatinase (EC 3.5.3.11), encoded by g.25496.CDS.2437.
- H2O + 2 H+ + Urea => CO2 + 2 Ammonium in the cytosol. urease (EC 3.5.1.5), encoded by (g.25496.CDS.622 and g.25496.CDS.165 and g.25496.CDS.789) or (g.25496.CDS.699 and (g.25496.CDS.442 or g.25496.CDS.286) and g.25496.CDS.998 and g.25496.CDS.111).
- ATP + CO2 + Ammonium <=> ADP + Carbamoyl phosphate + 2 H+ in the cytosol. Carbamate kinase (EC 2.7.2.2), encoded by g.25496.CDS.1004.
- N(2)-acetyl-L-ornithine + Carbamoyl phosphate => N-Acetyl-L-citrulline + phosphate in the cytosol. N-acetylornithine carbamoyltransferase, encoded by 1206781.3.peg.1524.
- 2-Oxoglutarate + erythro-4-hydroxy-L-glutamate(1-) => 4-hydroxy-2-oxoglutarate(2-) + L-glutamate(1-) in the cytosol. L-Erythro-4-Hydroxyglutamate:2-Oxoglutarate Aminotransferase (EC 2.6.1.23), encoded by g.25496.CDS.5505 or g.25496.CDS.5853 or g.25496.CDS.4186 or g.25496.CDS.6052 or g.25496.CDS.1075 or g.25496.CDS.3165 or g.25496.CDS.4301 or g.25496.CDS.3748.
- 4-hydroxy-2-oxoglutarate(2-) <=> glyoxylate + pyruvate in the cytosol. 2-dehydro-3-deoxy-phosphogluconate aldolase (EC 4.1.3.16, 4.1.3.42), encoded by ((g.25496.CDS.4037 or g.25496.CDS.1088 or g.25496.CDS.2483) and (g.25496.CDS.2483 or g.25496.CDS.1088 or g.25496.CDS.5681 or g.25496.CDS.4037)) or (g.25496.CDS.2483 or g.25496.CDS.1088 or g.25496.CDS.5681 or g.25496.CDS.4037).
- gamma-glutamyl-gamma-butyraldehyde + H2O + NADP+ <=> gamma-glutamyl-gamma aminobutyric acid + 2 H+ + NADPH in the cytosol. gamma-glutamyl-gamma aminobutyric acid dehydrogenase (EC 1.2.1.-), encoded by g.25496.CDS.5301.
- gamma-glutamyl-gamma-butyraldehyde + H2O + NAD+ <=> gamma-glutamyl-gamma aminobutyric acid + 2 H+ + NADH in the cytosol. Gamma-glutamyl-gamma aminobutyric acid dehydrogenase, NAD, encoded by g.25496.CDS.5301.
- 5-Methylthioadenosine + H2O => 5-Methylthio-D-ribose + Adenine in the cytosol. methylthioadenosine nucleosidase (EC 3.2.2.16, 3.2.2.9), encoded by (g.25496.CDS.3112 or g.25496.CDS.3847) and (g.25496.CDS.3112 or g.25496.CDS.3847).
- 5-Methylthio-D-ribose + ATP => 5-Methylthio-5-deoxy-D-ribose 1-phosphate + ADP + H+ in the cytosol. 5-methylthioribose kinase (EC 2.7.1.100), encoded by g.25496.CDS.2344.
- 5-Methylthio-5-deoxy-D-ribose 1-phosphate <=> 5-Methylthio-5-deoxy-D-ribulose 1-phosphate in the cytosol. 5-Methylthioribose-1-Phosphate Isomerase (EC 5.3.1.23), encoded by g.25496.CDS.2967.
- 5-Methylthio-5-deoxy-D-ribulose 1-phosphate => 2,3-diketo-5-methylthio-1-phosphopentane + H2O in the cytosol. 5-Methylthio-5-Deoxy-D-Ribulose 1-Phosphate Dehydratase (EC 4.2.1.109), encoded by g.25496.CDS.2912.
- L-argininium(1+) + H+ + NADPH + O2 => H2O + NADP+ + N-(omega)-Hydroxyarginine in the cytosol. Nitric Oxide Synthase (Intermediate Forming) (EC 1.14.13.39), encoded by g.25496.CDS.4450.
- NADP+ + L-proline <=> 1-Pyrroline-5-carboxylate + 2 H+ + NADPH in the cytosol. L-ProlineNADP+ 5-oxidoreductase, encoded by 1206781.3.peg.2897.
- 2-Oxoglutarate + O2 + L-proline => trans-4-hydroxy-L-proline + CO2 + Succinate in the cytosol. L-Proline,2-oxoglutarate:oxygen oxidoreductase (4-hydroxylating), encoded by g.25496.CDS.845.
- trans-4-hydroxy-L-proline + FAD <=> L-1-Pyrroline-3-hydroxy-5-carboxylate + FADH2 + H+ in the cytosol. Proline dehydrogenase (trans-4-Hydroxy-L-proline), encoded by g.25496.CDS.2140.
- NAD+ + L-proline => 1-Pyrroline-5-carboxylate + 2 H+ + NADH in the cytosol. L-ProlineNAD+ 5-Oxidoreductase (EC 1.5.1.2, 1.5.99.8), encoded by g.25496.CDS.2443.
- FAD + L-proline => 1-Pyrroline-5-carboxylate + FADH2 + H+ in the cytosol. Proline Dehydrogenase (EC 1.5.-.-, 1.5.99.8), encoded by g.25496.CDS.2140.

Genes: g.25496.CDS.182, g.25496.CDS.2062, 1206781.3.peg.1526, 1206781.3.peg.1524, 1206781.3.peg.1525, 1206781.3.peg.1696, g.25496.CDS.3719, g.25496.CDS.2437, g.25496.CDS.3572, g.25496.CDS.3573, g.25496.CDS.3372, g.25496.CDS.2964, g.25496.CDS.3340, g.25496.CDS.3715, g.25496.CDS.1105, g.25496.CDS.1004, g.25496.CDS.4037, g.25496.CDS.1088, g.25496.CDS.2483, g.25496.CDS.5681, g.25496.CDS.5505, g.25496.CDS.5853, g.25496.CDS.4186, g.25496.CDS.6052, g.25496.CDS.1075, g.25496.CDS.3165, g.25496.CDS.4301, g.25496.CDS.3748, 1206781.3.peg.2898, g.25496.CDS.5301, 1206781.3.peg.2899, g.25496.CDS.2912, g.25496.CDS.3112, g.25496.CDS.3847, g.25496.CDS.2967, g.25496.CDS.2344, g.25496.CDS.4450, g.25496.CDS.1860, 1206781.3.peg.1135, 1206781.3.peg.1528, 1206781.3.peg.2897, g.25496.CDS.845, g.25496.CDS.2443, g.25496.CDS.2140, g.25496.CDS.622, g.25496.CDS.165, g.25496.CDS.789, g.25496.CDS.699, g.25496.CDS.442, g.25496.CDS.286, g.25496.CDS.998, g.25496.CDS.111